Path2Models BMID000000142252: Tryptophan metabolism
Organism: Stenotrophomonas maltophilia D457
16 reactions and 16 genes.
The model assigns no subsystems; reactions are grouped by the KEGG pathway of their KEGG reaction, so a group may be only a fragment of its pathway. Arrows are two-way because the pipeline did not curate directions.

1. (S)-3-Hydroxybutanoyl-CoA hydro-lyase (MNXR1863_i), EC 4.2.1.-, 4.2.1.116, 4.2.1.17, 4.2.1.55
   H2O + crotonoyl-CoA(4-) <=> (S)-3-hydroxybutanoyl-CoA(4-)  (intracellular)
   Genes: SMD_3133 or SMD_1389

2. (S)-3-Hydroxybutanoyl-CoA:NAD+ oxidoreductase (MNXR2899_i), EC 1.1.1.157, 1.1.1.211, 1.1.1.35
   H(+) + NADH(2-) + acetoacetyl-CoA(4-) <=> (S)-3-hydroxybutanoyl-CoA(4-) + NAD(+)  (intracellular)
   Genes: SMD_1847 or SMD_3133

3. 2-oxoadipate dehydrogenase complex (MNXR103_i), EC 1.2.1.52, 1.2.4.2, 1.8.1.4, 2.3.1.61
   CoA + 2-oxoadipate(2-) + NAD(+) <=> NADH(2-) + CO(2) + glutaryl-CoA(5-)  (intracellular)
   Genes: SMD_2774

4. Glutaryl-CoA:(acceptor) 2,3-oxidoreductase (decarboxylating) (MNXR58248_i), EC 1.3.8.6, 1.3.99.7
   CO(2) + crotonoyl-CoA(4-) + a reduced electron-transfer flavoprotein <=> Electron-transferring flavoprotein + glutaryl-CoA(5-)  (intracellular)
   Genes: SMD_0170

5. Indole-3-acetaldehyde:NAD+ oxidoreductase (MNXR654_i), EC 1.2.1.3
   H2O + indole-3-acetaldehyde + NAD(+) <=> 2 H(+) + NADH(2-) + indole-3-acetate  (intracellular)
   Genes: SMD_1919

6. Indole-3-acetamide amidohydrolase (MNXR55042_i), EC 3.5.1.4
   H2O + indole-3-acetamide <=> NH4(+) + indole-3-acetate  (intracellular)
   Genes: SMD_0815

7. 5-Hydroxyindoleacetaldehyde:NAD+ oxidoreductase (MNXR275_i), EC 1.2.1.3
   2 H(+) + NADH(2-) + (5-hydroxyindol-3-yl)acetate <=> (5-hydroxyindol-3-yl)acetaldehyde + H2O + NAD(+)  (intracellular)
   Genes: SMD_1919

8. 5-hydroxyindoleacetaldehyde:oxygen oxidoreductase (MNXR274_i), EC 1.2.3.1
   H(+) + (5-hydroxyindol-3-yl)acetate + hydrogen peroxide <=> (5-hydroxyindol-3-yl)acetaldehyde + H2O + dioxygen  (intracellular)
   Genes: SMD_1919

9. R02670 (MNXR46091_i), EC 1.11.1.21, 1.11.1.6
   2 H(+) + 2 hydrogen peroxide + 2 superoxide + Cinnavalininate <=> 2 3-hydroxyanthranilate + 4 dioxygen  (intracellular)
   Genes: SMD_0296 or SMD_1237 or SMD_3157

10. 3-Hydroxyanthranilate:oxygen 3,4-oxidoreductase (decyclizing) (MNXR153_i), EC 1.13.11.6
   H(+) + cis,cis-2-amino-3-(3-oxoprop-1-enyl)but-2-enedioate <=> 3-hydroxyanthranilate + dioxygen  (intracellular)
   Genes: SMD_2736

11. 3-Hydroxy-L-kynurenine hydrolase (MNXR2978_i), EC 3.7.1.3
   H2O + 3-hydroxy-L-kynurenine zwitterion <=> H(+) + L-alanine zwitterion + 3-hydroxyanthranilate  (intracellular)
   Genes: SMD_2737

12. Formylkynurenine hydrolase (MNXR3226_i), EC 3.7.1.3
   H(+) + N-formylanthranilate + L-alanine zwitterion <=> N-formyl-L-kynurenine zwitterion + H2O  (intracellular)
   Genes: SMD_2737

13. L-tryptophan:oxygen 2,3-oxidoreductase (decyclizing) (MNXR5138_i), EC 1.13.11.11, 1.13.11.52
   dioxygen + L-tryptophan zwitterion <=> N-formyl-L-kynurenine zwitterion  (intracellular)
   Genes: SMD_3929

14. L-Kynurenine hydrolase (MNXR3184_i), EC 3.7.1.3
   H2O + L-kynurenine zwitterion <=> H(+) + anthranilate + L-alanine zwitterion  (intracellular)
   Genes: SMD_2737

15. L-Kynurenine,NADPH:oxygen oxidoreductase (3-hydroxylating) (MNXR3185_i), EC 1.14.13.9
   H2O + NADP(+) + 3-hydroxy-L-kynurenine zwitterion <=> H(+) + L-kynurenine zwitterion + dioxygen + NADPH  (intracellular)
   Genes: SMD_2738

16. Acetyl-CoA:acetyl-CoA C-acetyltransferase (MNXR341_i), EC 2.3.1.16, 2.3.1.9
   CoA + acetoacetyl-CoA(4-) <=> 2 acetyl-CoA(4-)  (intracellular)
   Genes: SMD_0118 or SMD_3106

Genes: SMD_1847, SMD_3133, SMD_1389, SMD_0118, SMD_3106, SMD_0170, SMD_0296, SMD_1237, SMD_3157, SMD_2774, SMD_2736, SMD_2737, SMD_2738, SMD_3929, SMD_1919, SMD_0815